A KEGG organism pathway
Organism: Pseudarthrobacter sp. So.54 (Prokaryotes > Bacteria > Actinomycetota > Pseudarthrobacter)
Projected from a reference pathway through KEGG orthologs, so not all of it need apply to this organism.
Only part of this genome's gene assignments is listed here.

Reactions
  trans-Hexadec-2-enoyl-CoA <=> (S)-3-Hydroxyhexadecanoyl-CoA. (S)-3-Hydroxyhexadecanoyl-CoA <=> trans-Hexadec-2-enoyl-CoA + H2O (R04738, EC 4.2.1.17). Catalysed by enoyl-CoA hydratase: ACOM2C_14250.
  trans-Tetradec-2-enoyl-CoA <=> (S)-3-Hydroxytetradecanoyl-CoA. (S)-3-Hydroxytetradecanoyl-CoA <=> trans-Tetradec-2-enoyl-CoA + H2O (R04740, EC 4.2.1.17). Catalysed by enoyl-CoA hydratase: ACOM2C_14250.
  2-trans-Dodecenoyl-CoA <=> (S)-3-Hydroxydodecanoyl-CoA. (S)-3-Hydroxydodecanoyl-CoA <=> 2-trans-Dodecenoyl-CoA + H2O (R04170, EC 4.2.1.17). Catalysed by enoyl-CoA hydratase: ACOM2C_14250.
  trans-Dec-2-enoyl-CoA <=> (S)-Hydroxydecanoyl-CoA. (S)-Hydroxydecanoyl-CoA <=> trans-Dec-2-enoyl-CoA + H2O (R04744, EC 4.2.1.17). Catalysed by enoyl-CoA hydratase: ACOM2C_14250.
  trans-Oct-2-enoyl-CoA <=> (S)-3-Hydroxyoctanoyl-CoA. (S)-3-Hydroxyoctanoyl-CoA <=> trans-Oct-2-enoyl-CoA + H2O (R04746, EC 4.2.1.17). Catalysed by enoyl-CoA hydratase: ACOM2C_14250.
  trans-Hex-2-enoyl-CoA <=> (S)-Hydroxyhexanoyl-CoA. (S)-Hydroxyhexanoyl-CoA <=> trans-Hex-2-enoyl-CoA + H2O (R04749, EC 4.2.1.17). Catalysed by enoyl-CoA hydratase: ACOM2C_14250.
  Crotonoyl-CoA <=> (S)-3-Hydroxybutanoyl-CoA. (S)-3-Hydroxybutanoyl-CoA <=> Crotonoyl-CoA + H2O (R03026, EC 4.2.1.17). Catalysed by enoyl-CoA hydratase: ACOM2C_14250.
  Primary alcohol <=> Aldehyde. Primary alcohol + NAD+ <=> Aldehyde + NADH + H+ (R00623, EC 1.1.1.1). Catalysed by alcohol dehydrogenase, propanol-preferring: adhP (ACOM2C_08890).
  Aldehyde <=> Fatty acid. Aldehyde + NAD+ + H2O <=> Fatty acid + NADH + H+ (R00631, EC 1.2.1.3). Catalysed by aldehyde dehydrogenase (NAD+): ACOM2C_04685.

Name of this pathway: Fatty acid degradation - Pseudarthrobacter sp. So.54
KEGG pathway psso00071
Class: Metabolism > Lipid metabolism
